One subsystem of SRR9206504.asm1 (Gibbons-Lab/2021_microbiome_course_data), a genome-scale metabolic model of an organism or community that the file does not name: 8 reactions and 2 genes.
The model file names no subsystems; reactions are grouped by the subsystem or pathway that their identifiers have in BiGG, VMH, KEGG or MetaCyc, so a group may be only a fragment of its pathway.

reaction | equation | compartment | EC | gene rule | PMID
CHOLINE-SULFATASE-RXN | Choline sulfate + H2O -> Choline + H+ + Sulfate | cytosol | 3.1.6.6 | k141_88_229 | -
Carnitine 3 dehydrogenase | L-Carnitine + NAD+ -> 3 dehydrocarnitine + H+ + NADH | cytosol | - | - | -
3 oxoacid CoA transferase  Succinyl CoA dehydrocarnitine | 3 dehydrocarnitine + Succinyl-CoA -> 3 dehydrocarnitine coenzyme A + Succinate | cytosol | - | - | -
Glycine betaine CoA C acetyltransferase | CoA + 3 dehydrocarnitine coenzyme A <-> Acetyl-CoA + Glycine betaine coenzyme A | cytosol | - | - | -
Glycine betaine CoA thioesterase | Glycine betaine coenzyme A + H2O -> CoA + Glycine betaine + H+ | cytosol | - | - | -
Glycine betaine demethylase | Glycine betaine + H2O + O2 -> N,N-Dimethylglycine + Formaldehyde + Hydrogen peroxide | cytosol | - | - | -
Dimethylglycine dehydrogenase | N,N-Dimethylglycine + H2O + NAD+ <-> Formaldehyde + H+ + NADH + Sarcosine | cytosol | - | - | -
Sarcosine oxidase  tetrahydrofolate dependent | O2 + Sarcosine + 5,6,7,8-Tetrahydrofolate -> Glycine + Hydrogen peroxide + 5,10-Methylenetetrahydrofolate | cytosol | - | k141_91_279 | -

Subsystem: Alternate Carbon and Nitrogen source, Amines and Polyamines Metabolism